Core_model_1_0_0_alpha (Subasree514/Flux_Simulations), a genome-scale metabolic model of an organism or community that the file does not name: subsystems with one or two reactions (part 2 of 2)

L-glutamate biosynthesis IV
1. GLUTAMATE-SYNTHASE-NADH-RXN:NIL (GLUTAMATE_SYNTHASE_NADH_RXN_p), EC 1.4.1.14
   2-KETOGLUTARATE + H+ + NADH + L-Glutamine → NAD + 2 L-Glutamate  (plastid)

glutathioneredoxreactionsI
1. GLUTATHIONE-PEROXIDASE-RXN:NIL (GLUTATHIONE_PEROXIDASE_RXN_p), EC 1.11.1.9
   HYDROGEN-PEROXIDE + 2 GSH → OXIDIZED-GLUTATHIONE + 2 H2O  (plastid)

ascorbateglutathionecycle, glutathioneredoxreactionsI, glutathioneredoxreactionsII
1. GLUTATHIONE-REDUCT-NADPH-RXN:Glutathione reductase (NADPH) (GLUTATHIONE_REDUCT_NADPH_RXN_m), EC 1.8.1.7
   H+ + OXIDIZED-GLUTATHIONE + NADPH → NADP + 2 GSH  (mitochondrion)
2. GLUTATHIONE-REDUCT-NADPH-RXN:Glutathione reductase (NADPH) (GLUTATHIONE_REDUCT_NADPH_RXN_p), EC 1.8.1.7
   OXIDIZED-GLUTATHIONE + H+ + NADPH → NADP + 2 GSH  (plastid)

glutamatedegradationIV, glutamatedependentacidresistance
1. GLUTDECARBOX-RXN:Glutamate decarboxylase (GLUTDECARBOX_RXN_c), EC 4.1.1.15
   L-Glutamate + H+ → 4-AMINO-BUTYRATE + CARBON-DIOXIDE  (cytoplasm)

prolinebiosynthesisI, citrullinebiosynthesis
1. GLUTKIN-RXN:Glutamate 5-kinase (GLUTKIN_RXN_c), EC 2.7.2.11
   ATP + L-Glutamate → L-GLUTAMATE-5-P + ADP  (cytoplasm)

prolinebiosynthesis
1. GLUTSEMIALDEHYDROG-RXN (GLUTSEMIALDEHYDROG_RXN_c), EC 1.2.1.41
   H+ + NADPH + L-GLUTAMATE-5-P → Pi + L-GLUTAMATE-GAMMA-SEMIALDEHYDE_c + NADP  (cytoplasm)

glycolateandglyoxylatedegradationI, photorespiration
1. GLY3KIN-RXN:Glycerate kinase (GLY3KIN_RXN_p), EC 2.7.1.31
   Glycerate + ATP → H+ + ADP + 3-Phosphoglycerate  (plastid)

glycolate and glyoxylate degradation I
1. GLY3KIN-RXN:Glycerate kinase (GLY3KIN_RXN_p), EC 2.7.1.31
   Glycerate + ATP → H+ + ADP + 3-Phosphoglycerate  (plastid)

CDP-diacylglycerolbiosynthesisI, CDP-diacylglycerolbiosynthesisII
1. GLYC3PDEHYDROGBIOSYN-RXN:Glycerol-3-phosphate dehydrogenase (NAD(P)+) (GLYC3PDEHYDROGBIOSYN_RXN_c), EC 1.1.1.94
   H+ + NADH + DIHYDROXY-ACETONE-PHOSPHATE → NAD + GLYCEROL-3P  (cytoplasm)

CDP-diacylglycerol biosynthesis I
1. GLYC3PDEHYDROGBIOSYN-RXN:Glycerol-3-phosphate dehydrogenase (NAD(P)+) (GLYC3PDEHYDROGBIOSYN_RXN_c), EC 1.1.1.94
   H+ + NADH + DIHYDROXY-ACETONE-PHOSPHATE → NAD + GLYCEROL-3P  (cytoplasm)
2. RXN-1381:NIL (RXN_10462_p), EC 2.3.1.15
   GLYCEROL-3P + Fatty_acyl_ACP → ACP + ACYL-SN-GLYCEROL-3P  (plastid)

D-mannose degradation I
1. HEXOKINASE-RXN MANNOSE c (HEXOKINASE_RXN_MANNOSE_c)
   MANNOSE + ATP → H+ + MANNOSE-6P + ADP  (cytoplasm)
2. MANNPISOM-RXN:Mannose-6-phosphate isomerase (MANNPISOM_RXN_c), EC 5.3.1.8
   FRUCTOSE-6P ⇌ MANNOSE-6P  (cytoplasm)

formylTHFbiosynthesisI, formylTHFbiosynthesisII, folatetransformations, methioninebiosynthesisI
1. HOMOCYSMETB12-RXN:5-methyltetrahydrofolate--homocysteine S-methyltransferase (HOMOCYSMETB12_RXN_c), EC 2.1.1.13
   HOMO-CYS + 5-METHYL-THF → L-Methionine + Tetrahydrofolate  (cytoplasm)
2. HOMOCYSMETB12-RXN:5-methyltetrahydrofolate--homocysteine S-methyltransferase (HOMOCYSMETB12_RXN_p), EC 2.1.1.13
   HOMO-CYS + 5-METHYL-THF → Tetrahydrofolate + L-Methionine  (plastid)

homoserinebiosynthesis
1. HOMOSERDEHYDROG-RXN:Homoserine dehydrogenase (HOMOSERDEHYDROG_RXN_NADP_p), EC 1.1.1.3
   H+ + L-ASPARTATE-SEMIALDEHYDE + NADPH → HOMO-SER + NADP  (plastid)
2. HOMOSERDEHYDROG-RXN:Homoserine dehydrogenase (HOMOSERDEHYDROG_RXN_NAD_p), EC 1.1.1.3
   NADH + H+ + L-ASPARTATE-SEMIALDEHYDE → HOMO-SER + NAD  (plastid)

threoninebiosynthesisfromhomoserine, methioninebiosynthesisII
1. HOMOSERKIN-RXN:Homoserine kinase (HOMOSERKIN_RXN_p), EC 2.7.1.39
   HOMO-SER + ATP → O-PHOSPHO-L-HOMOSERINE + H+ + ADP  (plastid)

L-threonine biosynthesis
1. HOMOSERKIN-RXN:Homoserine kinase (HOMOSERKIN_RXN_p), EC 2.7.1.39
   HOMO-SER + ATP → O-PHOSPHO-L-HOMOSERINE + H+ + ADP  (plastid)
2. THRESYN-RXN:Threonine synthase (THRESYN_RXN_p), EC 4.2.3.1
   O-PHOSPHO-L-HOMOSERINE + H2O → Pi + L-Threonine  (plastid)

leucinedegradationI, mevalonatedegradation
1. HYDROXYMETHYLGLUTARYL-COA-LYASE-RXN:Hydroxymethylglutaryl-CoA lyase (HYDROXYMETHYLGLUTARYL_COA_LYASE_RXN_m), EC 4.1.3.4
   3-HYDROXY-3-METHYL-GLUTARYL-COA → 3-KETOBUTYRATE + ACETYL-COA  (mitochondrion)

mevalonate degradation
1. HYDROXYMETHYLGLUTARYL-COA-LYASE-RXN:Hydroxymethylglutaryl-CoA lyase (HYDROXYMETHYLGLUTARYL_COA_LYASE_RXN_m), EC 4.1.3.4
   3-HYDROXY-3-METHYL-GLUTARYL-COA → 3-KETOBUTYRATE + ACETYL-COA  (mitochondrion)

uratebiosynthesis, guanosinenucleotidesless_thanigreater_thandenovoless_than/igreater_thanbiosynthesis, purinedegradationI(aerobic), salvagepathwaysofpurinenucleosidesII(plant)
1. IMP-DEHYDROG-RXN:NIL (IMP_DEHYDROG_RXN_c), EC 1.1.1.205
   NAD + H2O + IMP → H+ + NADH + XANTHOSINE-5-PHOSPHATE  (cytoplasm)

inosine 5'-phosphate degradation
1. IMP-DEHYDROG-RXN:NIL (IMP_DEHYDROG_RXN_c), EC 1.1.1.205
   NAD + H2O + IMP → H+ + NADH + XANTHOSINE-5-PHOSPHATE  (cytoplasm)

Oxidative phosphorylation
1. INORGPYROPHOSPHAT-RXN:Inorganic pyrophosphatase (INORGPYROPHOSPHAT_RXN_m), EC 3.6.1.1
   H2O + PPi → 2 Pi + H+  (mitochondrion)
2. Mitochondrial_ATP_Synthase_m
   10 H+ [mitochondrial intermembrane space] + 3 Pi [mitochondrion] + 3 ADP [mitochondrion] → 3 H2O [mitochondrion] + 7 H+ [mitochondrion] + 3 ATP [mitochondrion]

glyoxylatecycle
1. ISOCIT-CLEAV-RXN:Isocitrate lyase (ISOCIT_CLEAV_RXN_x), EC 4.1.3.1
   THREO-DS-ISO-CITRATE → Glyoxalate + Succinate  (peroxisome)

methylerythritolphosphatepathway
1. ISPH2-RXN:NIL (ISPH2_RXN_p), EC 1.17.1.2
   2 Reduced_ferredoxins + 2 H+ + HYDROXY-METHYL-BUTENYL-DIP → DELTA3-ISOPENTENYL-PP + H2O + 2 Oxidized_ferredoxins  (plastid)
2. RXN0-884:NIL (RXN0_884_p), EC 1.17.1.2
   2 Reduced_ferredoxins + HYDROXY-METHYL-BUTENYL-DIP + 2 H+ → H2O + prenyl diphosphate + 2 Oxidized_ferredoxins  (plastid)

L-cysteinedegradationII
1. LCYSDESULF-RXN:NIL (LCYSDESULF_RXN_c), EC 4.4.1.1
   H2O + L-Cysteine → NH3 + Pyruvate + H2S  (cytoplasm)

L-cysteine degradation II
1. LCYSDESULF-RXN:NIL (LCYSDESULF_RXN_c), EC 4.4.1.1
   H2O + L-Cysteine → NH3 + Pyruvate + H2S  (cytoplasm)

Lysophosphatidylglycerolbiosynthesis
1. PHOSPHOLIPASE-A-RXN:Phospholipase (PHOSPHOLIPASE_A_RXN_p), EC 3.1.1.4
   L-1-PHOSPHATIDYL-GLYCEROL + H2O → Fatty-Acids + Lysophosphatidylglycerols + 2 H+  (plastid)

malate-oxaloacetate shuttle II
1. MALATE-DEHYDROGENASE-NADP-RXN (MALATE_DEHYDROGENASE_NADP_RXN_p)
   H+ + OXALACETIC_ACID + NADPH → L-Malate + NADP  (plastid)

gluconeogenesis, C4photosyntheticcarbonassimilationcycle
1. MALIC-NADP-RXN:Malate dehydrogenase (oxaloacetate decarboxylating) (NADP+) (MALIC_NADP_RXN_c), EC 1.1.1.40
   L-Malate + NADP → NADPH + CARBON-DIOXIDE + Pyruvate  (cytoplasm)
2. MALIC-NADP-RXN:Malate dehydrogenase (oxaloacetate decarboxylating) (NADP+) (MALIC_NADP_RXN_p), EC 1.1.1.40
   L-Malate + NADP → Pyruvate + CARBON-DIOXIDE + NADPH  (plastid)

glycolateandglyoxylatedegradationII, glyoxylatecycle
1. MALSYN-RXN:NIL (MALSYN_RXN_x), EC 2.3.3.9
   Glyoxalate + H2O + ACETYL-COA → H+ + CO-A + L-Malate  (peroxisome)

glycolate and glyoxylate degradation II
1. MALSYN-RXN:NIL (MALSYN_RXN_x), EC 2.3.3.9
   Glyoxalate + H2O + ACETYL-COA → H+ + CO-A + L-Malate  (peroxisome)

mannitol biosynthesis
1. MANNOSE-6-PHOSPHATE-6-REDUCTASE-RXN_c (MANNOSE_6_PHOSPHATE_6_REDUCTASE_RXN_c)
   H+ + NADPH + MANNOSE-6P → NADP + MANNITOL_1P  (cytoplasm)
2. MANNITOL-1-PHOSPHATASE-RXN_c (MANNITOL_1_PHOSPHATASE_RXN_c)
   H2O + MANNITOL_1P → Pi + D-Mannitol  (cytoplasm)

GDP-mannosebiosynthesisI, colanicacidbuildingblocksbiosynthesis, D-mannosedegradation, ascorbatebiosynthesisI(L-galactosepathway), mannitoldegradationII, GDP-mannosemetabolism, GDP-mannosebiosynthesisII
1. MANNPISOM-RXN:Mannose-6-phosphate isomerase (MANNPISOM_RXN_c), EC 5.3.1.8
   FRUCTOSE-6P ⇌ MANNOSE-6P  (cytoplasm)

formylTHFbiosynthesisI, formylTHFbiosynthesisII, folatetransformations, purinedegradationIII(anaerobic), purinedegradationII(anaerobic), tetrahydrofolatebiosynthesisI, formaldehydeoxidationV(tetrahydrofolatepathway)
1. METHENYLTHFCYCLOHYDRO-RXN:Methenyltetrahydrofolate cyclohydrolase (METHENYLTHFCYCLOHYDRO_RXN_c), EC 3.5.4.9
   5-10-METHENYL-THF + H2O → H+ + 10-FORMYL-THF  (cytoplasm)

formylTHFbiosynthesisI, formylTHFbiosynthesisII, folatetransformations, purinedegradationII(anaerobic), formaldehydeoxidationV(tetrahydrofolatepathway)
1. METHYLENETHFDEHYDROG-NADP-RXN:Methylenetetrahydrofolate dehydrogenase (NADP+) (METHYLENETHFDEHYDROG_NADP_RXN_c), EC 1.5.1.5
   NADP + METHYLENE-THF → NADPH + 5-10-METHENYL-THF  (cytoplasm)

less thanigreater thanmyoless than/igreater than-inositolbiosynthesis
1. MYO-INOSITOL-1OR-4-MONOPHOSPHATASE-RXN:Myo-inositol-1(or 4)-monophosphatase (MYO_INOSITOL_1OR_4_MONOPHOSPHATASE_RXN_c), EC 3.1.3.25
   H2O + 1-L-MYO-INOSITOL-1-P → Pi + MYO-INOSITOL  (cytoplasm)

myo-inositol biosynthesis
1. MYO-INOSITOL-1-PHOSPHATE-SYNTHASE-RXN:myo-inositol-1-phosphate synthase (MYO_INOSITOL_1_PHOSPHATE_SYNTHASE_RXN_c), EC 5.5.1.4
   GLC-6-P → 1-L-MYO-INOSITOL-1-P  (cytoplasm)
2. MYO-INOSITOL-1OR-4-MONOPHOSPHATASE-RXN:Myo-inositol-1(or 4)-monophosphatase (MYO_INOSITOL_1OR_4_MONOPHOSPHATASE_RXN_c), EC 3.1.3.25
   H2O + 1-L-MYO-INOSITOL-1-P → Pi + MYO-INOSITOL  (cytoplasm)

less_thanigreater_thanmyoless_than/igreater_than-inositolbiosynthesis, lipid-independentphytatebiosynthesis
1. MYO-INOSITOL-1-PHOSPHATE-SYNTHASE-RXN:myo-inositol-1-phosphate synthase (MYO_INOSITOL_1_PHOSPHATE_SYNTHASE_RXN_c), EC 5.5.1.4
   GLC-6-P → 1-L-MYO-INOSITOL-1-P  (cytoplasm)

water-water cycle
1. Mehler_Reaction_p
   OXYGEN-MOLECULE + Reduced_ferredoxins → Oxidized_ferredoxins + SUPER-OXIDE  (plastid)

aerobicrespiration--electrondonorIII, aerobicrespiration--electrondonorII, NADHtocytochromeless_thanigreater_thanboless_than/igreater_thanoxidaseelectrontransfer, NADHtocytochromeless_thanigreater_thanbdless_than/igreater_thanoxidaseelectrontransfer, NAD/NADHphosphorylationanddephosphorylation
1. NADH-DEHYDROG-A-RXN:NADH dehydrogenase (ubiquinone) (NADH_DEHYDROG_A_RXN_mc), EC 1.6.5.3
   5 H+ [mitochondrion] + UBIQUINONE [mitochondrion innermembrane interacting with inter membrane space] + NADH [mitochondrion] → 4 H+ [cytoplasm] + UBIQUINOL [mitochondrion innermembrane interacting with inter membrane space] + NAD [mitochondrion]
2. NADH-DEHYDROG-A-RXN:NADH dehydrogenase (ubiquinone) (NADH_DEHYDROG_A_RXN_mi), EC 1.6.5.3
   5 H+ [mitochondrion] + UBIQUINONE [mitochondrion innermembrane interacting with cristal space] + NADH [mitochondrion] → 4 H+ [mitochondrial intermembrane space] + UBIQUINOL [mitochondrion innermembrane interacting with cristal space] + NAD [mitochondrion]

NAD/NADHphosphorylationanddephosphorylation
1. NADH-KINASE-RXN:NIL (NADH_KINASE_RXN_c), EC 2.7.1.86
   ATP + NADH → H+ + NADPH + ADP  (cytoplasm)
2. RXN-7703:NIL (RXN_7703_c), EC 3.1.3.-
   NADP + H2O → NAD + Pi  (cytoplasm)

nitratereductionII(assimilatory)
1. NITRATE-REDUCTASE-NADH-RXN:NIL (NITRATE_REDUCTASE_NADH_RXN_c), EC 1.7.1.1
   H+ + NADH + Nitrate → H2O + NAD + Nitrite  (cytoplasm)

citrullinedegradation, ureacycle, citrullinebiosynthesis, prolinebiosynthesisII(fromarginine), argininebiosynthesisIV, argininebiosynthesisI, argininebiosynthesisII(acetylcycle)
1. ORNCARBAMTRANSFER-RXN:Ornithine carbamoyltransferase (ORNCARBAMTRANSFER_RXN_p), EC 2.1.3.3
   L-ORNITHINE + CARBAMOYL-P ⇌ H+ + Pi + L-CITRULLINE  (plastid)

citrullinebiosynthesis, prolinebiosynthesisIII, prolinebiosynthesisII(fromarginine), argininebiosynthesisIV, argininedegradationI(arginasepathway), argininedegradationVI(arginase2pathway)
1. ORNITHINE-GLU-AMINOTRANSFORASE-RXN:Ornithine--oxo-acid aminotransferase (ORNITHINE_GLU_AMINOTRANSFORASE_RXN_m), EC 2.6.1.13
   2-KETOGLUTARATE + L-ORNITHINE ⇌ L GLUTAMATE GAMMA SEMIALDEHYDE + L-Glutamate  (mitochondrion)

gluconeogenesis, superpathwayofglyoxylatecycle
1. PEPCARBOXYKIN-RXN:Phosphoenolpyruvate carboxykinase (ATP) (PEPCARBOXYKIN_RXN_c), EC 4.1.1.49
   ATP + OXALACETIC_ACID → PHOSPHO-ENOL-PYRUVATE + CARBON-DIOXIDE + ADP  (cytoplasm)

gluconeogenesis, C4photosyntheticcarbonassimilationcycle, TCAcyclevariationIV
1. PEPCARBOX-RXN:Phosphoenolpyruvate carboxylase (PEPCARBOX_RXN_c), EC 4.1.1.31
   H2CO3 + PHOSPHO-ENOL-PYRUVATE → Pi + OXALACETIC_ACID  (cytoplasm)

Rubiscoshunt, glycolysisI, glycolysisIV(plantcytosol)
1. PEPDEPHOS-RXN:Pyruvate kinase (PEPDEPHOS_RXN_c), EC 2.7.1.40
   H+ + PHOSPHO-ENOL-PYRUVATE + ADP → ATP + Pyruvate  (cytoplasm)
2. PEPDEPHOS-RXN:Pyruvate kinase (PEPDEPHOS_RXN_p), EC 2.7.1.40
   PHOSPHO-ENOL-PYRUVATE + H+ + ADP → Pyruvate + ATP  (plastid)

GDP-mannosebiosynthesisI, glycolysisI, gluconeogenesis, starchbiosynthesis, sucrosedegradationIII, sorbitolbiosynthesisI, GDP-mannosebiosynthesisII
1. PGLUCISOM-RXN:Glucose-6-phosphate isomerase (PGLUCISOM_RXN_c), EC 5.3.1.9
   GLC-6-P ⇌ FRUCTOSE-6P  (cytoplasm)
2. PGLUCISOM-RXN:Glucose-6-phosphate isomerase (PGLUCISOM_RXN_p), EC 5.3.1.9
   GLC-6-P ⇌ FRUCTOSE-6P  (plastid)

D-sorbitol biosynthesis I
1. PGLUCISOM-RXN:Glucose-6-phosphate isomerase (PGLUCISOM_RXN_c), EC 5.3.1.9
   GLC-6-P ⇌ FRUCTOSE-6P  (cytoplasm)
2. PGLUCISOM-RXN:Glucose-6-phosphate isomerase (PGLUCISOM_RXN_p), EC 5.3.1.9
   GLC-6-P ⇌ FRUCTOSE-6P  (plastid)

triacylglycerolbiosynthesis
1. PHOSPHATIDATE-PHOSPHATASE-RXN:Phosphatidate phosphatase (PHOSPHATIDATE_PHOSPHATASE_RXN_p), EC 3.1.3.4
   H2O + L-PHOSPHATIDATE → Pi + 1,2-Diacyl-sn-glycerol  (plastid)

sucrosebiosynthesis, glycogendegradationI, glycogendegradationII, starchbiosynthesis, starchdegradation, GDP-glucosebiosynthesis, sucrosedegradationIII, glucoseandglucose-1-phosphatedegradation
1. PHOSPHOGLUCMUT-RXN:|Phosphoglucomutase| (PHOSPHOGLUCMUT_RXN_c), EC 5.4.2.2
   GLC-1-P ⇌ GLC-6-P  (cytoplasm)
2. PHOSPHOGLUCMUT-RXN:|Phosphoglucomutase| (PHOSPHOGLUCMUT_RXN_p), EC 5.4.2.2
   GLC-1-P ⇌ GLC-6-P  (plastid)

glycogen degradation II
1. PHOSPHOGLUCMUT-RXN:|Phosphoglucomutase| (PHOSPHOGLUCMUT_RXN_c), EC 5.4.2.2
   GLC-1-P ⇌ GLC-6-P  (cytoplasm)
2. PHOSPHOGLUCMUT-RXN:|Phosphoglucomutase| (PHOSPHOGLUCMUT_RXN_p), EC 5.4.2.2
   GLC-1-P ⇌ GLC-6-P  (plastid)

Rubiscoshunt, Calvin-Benson-Basshamcycle
1. PHOSPHORIBULOKINASE-RXN:Phosphoribulokinase (PHOSPHORIBULOKINASE_RXN_p), EC 2.7.1.19
   RIBULOSE-5P + ATP → D-RIBULOSE-15-P2 + ADP + H+  (plastid)
2. RIBULOSE-BISPHOSPHATE-CARBOXYLASE-RXN:Ribulose-bisphosphate carboxylase (RIBULOSE_BISPHOSPHATE_CARBOXYLASE_RXN_p), EC 4.1.1.39
   CARBON-DIOXIDE + D-RIBULOSE-15-P2 + H2O → 2 H+ + 2 3-Phosphoglycerate  (plastid)

tyrosinebiosynthesisI
1. PREPHENATEDEHYDROG-RXN:Prephenate dehydrogenase (PREPHENATEDEHYDROG_RXN_p), EC 1.3.1.12
   Prephenate + NAD → NADH + CARBON-DIOXIDE + P-HYDROXY-PHENYLPYRUVATE  (plastid)

phenylalaninebiosynthesisII, tyrosinebiosynthesisII, tyrosinebiosynthesisIII
1. PREPHENATE-TRANSAMINE-RXN:glutamate-prephenate aminotransferase (PREPHENATE_TRANSAMINE_RXN_p), EC 2.6.1.79
   Prephenate + L-Glutamate → 2-KETOGLUTARATE + L-arogenate  (plastid)

Proton transporting ATPase
1. PROTONATP_rev_vc
   H2O [cytoplasm] + ATP [cytoplasm] → H+ [vacuole] + Pi [cytoplasm] + ADP [cytoplasm]
2. PROTON_ATPase_c
   ATP [cytoplasm] + H2O [cytoplasm] → Pi [cytoplasm] + H+ [extracellular] + ADP [cytoplasm]

PRPPbiosynthesisI
1. PRPPSYN-RXN:NIL (PRPPSYN_RXN_p), EC 2.7.6.1
   ATP + RIBOSE_5P → PRPP + H+ + AMP  (plastid)

PRPP biosynthesis
1. PRPPSYN-RXN:NIL (PRPPSYN_RXN_p), EC 2.7.6.1
   ATP + RIBOSE_5P → PRPP + H+ + AMP  (plastid)

prolinedegradationII
1. PYRROLINECARBDEHYDROG-RXN:NIL (PYRROLINECARBDEHYDROG_RXN_m), EC 1.2.1.88
   L-DELTA-PYRROLINE_5-CARBOXYLATE + NADP + 2 H2O → H+ + NADPH + L-Glutamate  (mitochondrion)

prolinebiosynthesisI, prolinebiosynthesisIII, prolinebiosynthesisII(fromarginine), argininedegradationVI(arginase2pathway)
1. PYRROLINECARBREDUCT-RXN:Pyrroline-5-carboxylate reductase (PYRROLINECARBREDUCT_RXN_NADP_c), EC 1.5.1.2
   H+ + NADPH + L-DELTA1-PYRROLINE-5-CARBOXYLATE_c → NADP + L-Proline  (cytoplasm)
2. PYRROLINECARBREDUCT-RXN:Pyrroline-5-carboxylate reductase (PYRROLINECARBREDUCT_RXN_NAD_c), EC 1.5.1.2
   H+ + NADH + L-DELTA1-PYRROLINE-5-CARBOXYLATE_c → NAD + L-Proline  (cytoplasm)

C4photosyntheticcarbonassimilationcycle
1. PYRUVATEORTHOPHOSPHATE-DIKINASE-RXN:Pyruvate,phosphate dikinase (PYRUVATEORTHOPHOSPHATE_DIKINASE_RXN_c), EC 2.7.9.1
   Pi + ATP + Pyruvate → H+ + PPi + AMP + PHOSPHO-ENOL-PYRUVATE  (cytoplasm)
2. PYRUVATEORTHOPHOSPHATE-DIKINASE-RXN:Pyruvate,phosphate dikinase (PYRUVATEORTHOPHOSPHATE_DIKINASE_RXN_p), EC 2.7.9.1
   Pi + Pyruvate + ATP → PHOSPHO-ENOL-PYRUVATE + PPi + H+ + AMP  (plastid)

superpathwayofglycolysis,pyruvatedehydrogenase,TCA,andglyoxylatebypass, pyruvatefermentationtoacetateII
1. PYRUVDEH-RXN:NIL (PYRUVDEH_RXN_m), EC 1.2.1.-
   NAD + CO-A + Pyruvate → CARBON-DIOXIDE + ACETYL-COA + NADH  (mitochondrion)
2. PYRUVDEH-RXN:NIL (PYRUVDEH_RXN_p), EC 1.2.1.-
   Pyruvate + NAD + CO-A → NADH + ACETYL-COA + CARBON-DIOXIDE  (plastid)

superpathway of glycolysis, pyruvate dehydrogenase, TCA, and glyoxylate bypass
1. PYRUVDEH-RXN:NIL (PYRUVDEH_RXN_m), EC 1.2.1.-
   NAD + CO-A + Pyruvate → CARBON-DIOXIDE + ACETYL-COA + NADH  (mitochondrion)
2. PYRUVDEH-RXN:NIL (PYRUVDEH_RXN_p), EC 1.2.1.-
   Pyruvate + NAD + CO-A → NADH + ACETYL-COA + CARBON-DIOXIDE  (plastid)

pyruvate fermentation to acetate II
1. PYRUVDEH-RXN:NIL (PYRUVDEH_RXN_m), EC 1.2.1.-
   NAD + CO-A + Pyruvate → CARBON-DIOXIDE + ACETYL-COA + NADH  (mitochondrion)
2. PYRUVDEH-RXN:NIL (PYRUVDEH_RXN_p), EC 1.2.1.-
   Pyruvate + NAD + CO-A → NADH + ACETYL-COA + CARBON-DIOXIDE  (plastid)

ATP biosynthesis
1. Plastidial_ATP_Synthase_p
   14 H+ [thylakoid] + 3 Pi [plastid] + 3 ADP [plastid] → 3 H2O [plastid] + 11 H+ [plastid] + 3 ATP [plastid]

protective electron sinks in the thylakoid membrane (PSII to PTOX)
1. Plastoquinol_Oxidase_p
   2 PLASTOQUINOL_1 + OXYGEN-MOLECULE → 2 H2O + 2 PLASTOQUINONE  (plastid)

pentosephosphatepathway(non-oxidativebranch), Rubiscoshunt, formaldehydeassimilationIII(dihydroxyacetonecycle), Calvin-Benson-Basshamcycle
1. RIB5PISOM-RXN:Ribose 5-phosphate epimerase (RIB5PISOM_RXN_p), EC 5.3.1.6
   RIBOSE_5P ⇌ RIBULOSE-5P  (plastid)

Porphyrin metabolism
1. RXN0-1483:Ferroxidase (RXN0_1483_c), EC 1.16.3.1
   4 H+ + OXYGEN-MOLECULE + 4 FeII → 4 FeIII + 2 H2O  (cytoplasm)

glycerol-3-phosphate shuttle
1. RXN0-5260:Glycerol-3-phosphate dehydrogenase (RXN0_5260_m), EC 1.1.5.3
   GLYCEROL-3P [cytoplasm] + UBIQUINONE [mitochondrion innermembrane interacting with inter membrane space] → DIHYDROXY-ACETONE-PHOSPHATE [cytoplasm] + UBIQUINOL [mitochondrion innermembrane interacting with inter membrane space]

chlorophyllcycle, chlorophyllless_thanigreater_thanaless_than/igreater_thanbiosynthesisI
1. RXN1F-66:NIL (RXN1F_66_p), EC 2.5.1.62
   PHYTYL-PYROPHOSPHATE + CHLOROPHYLLIDE-A + H+ ⇌ PPi + CHLOROPHYLL-A  (plastid)

oxidativeethanoldegradationIII
1. RXN66-1:NIL (RXN66_1_c), EC 1.11.1.6
   HYDROGEN-PEROXIDE + Ethanol → 2 H2O + Acetaldehyde  (cytoplasm)

oxidativeethanoldegradationIII, oxidativeethanoldegradationI
1. RXN66-3:NIL (RXN66_3_c), EC 1.2.1.3
   Acetaldehyde + NAD + H2O → 2 H+ + NADH + Acetate  (cytoplasm)
2. RXN66-3:NIL (RXN66_3_m), EC 1.2.1.3
   NAD + Acetaldehyde + H2O → 2 H+ + Acetate + NADH  (mitochondrion)

cellulose degradation II
1. RXN-10773 (RXN_2043_c)
   H2O + CELLULOSE → beta-D-Glucose  (cytoplasm)

digalactosyldiacylglycerolbiosynthesis
1. RXN-1225:digalactosyldiacylglycerol synthase (RXN_1225_p), EC 2.4.1.241
   UDP-D-Galactose [cytoplasm] + D-Galactosyl-12-diacyl-glycerols [plastid] → Galactosyl-galactosyl-diacyl-glycerols [plastid] + UDP [cytoplasm] + H+ [cytoplasm]

reactive oxygen species production
1. RXN_12541_c
   2 OXYGEN-MOLECULE + 2 FeII → 2 FeIII + 2 SUPER-OXIDE  (cytoplasm)

sulfide oxidation III (to sulfite)
1. RXN-13161 (RXN_13161_m)
   H2O + S-sulfanylglutathione + OXYGEN-MOLECULE → 2 H+ + Sulfite + GSH  (mitochondrion)

ureacycle
1. RXN-13202:carbamoyl-phosphate synthetase I (RXN_13202_p), EC 6.3.4.16
   2 ATP + H2O + CARBON-DIOXIDE + NH3 → Pi + 2 ADP + 3 H+ + CARBAMOYL-P  (plastid)

CDP-diacylglycerolbiosynthesisI, triacylglycerolbiosynthesis
1. RXN-1381:NIL (RXN_10462_p), EC 2.3.1.15
   GLYCEROL-3P + Fatty_acyl_ACP → ACP + ACYL-SN-GLYCEROL-3P  (plastid)

homocysteineandcysteineinterconversion
1. RXN-15130:Cystathionine γ-lyase (RXN_15130_p), EC 4.4.1.1
   L-CYSTATHIONINE + H2O → NH3 + L-Cysteine + 2-OXOBUTANOATE  (plastid)

fructandegradation
1. RXN-1841:NIL (RXN_1841_v), EC 3.2.1.80
   FRUCTAN + H2O → FRU  (vacuole)

fructan degradation
1. RXN-1841:NIL (RXN_1841_v), EC 3.2.1.80
   FRUCTAN + H2O → FRU  (vacuole)

cholinebiosynthesisI
1. RXN-5641:NIL (RXN_5641_c), EC 4.1.1.-
   L-Serine + H+ → CARBON-DIOXIDE + ETHANOL-AMINE  (cytoplasm)

cholinebiosynthesisI, phosphatidylcholinebiosynthesisII, phosphatidylcholinebiosynthesisIV
1. RXN-5642:NIL (RXN_5642_c), EC 2.1.1.103
   S-ADENOSYLMETHIONINE + N-methylethanolamine phosphate → N-dimethylethanolamine phosphate + ADENOSYL-HOMO-CYS + H+  (cytoplasm)

phosphatidylcholine biosynthesis IV
1. RXN-5642:NIL (RXN_5642_c), EC 2.1.1.103
   S-ADENOSYLMETHIONINE + N-methylethanolamine phosphate → N-dimethylethanolamine phosphate + ADENOSYL-HOMO-CYS + H+  (cytoplasm)

cholinebiosynthesisI, phosphatidylcholinebiosynthesisII
1. RXN-5643:NIL (RXN_5643_c), EC 2.1.1.103
   N-dimethylethanolamine phosphate + S-ADENOSYLMETHIONINE → PHOSPHORYL-CHOLINE + ADENOSYL-HOMO-CYS + H+  (cytoplasm)

tyrosinebiosynthesisII
1. RXN-5682:NIL (RXN_5682_p), EC 1.3.1.43
   NADP + L-arogenate → CARBON-DIOXIDE + NADPH + L-Tyrosine  (plastid)

cholinebiosynthesisIII, phosphatidylcholinebiosynthesisI, phosphatidylcholinebiosynthesisII
1. RXN-5781:Diacylglycerol cholinephosphotransferase (RXN_5781_r), EC 2.7.8.2
   1,2-Diacyl-sn-glycerol [endoplasmic reticulum] + CDP-CHOLINE [mitochondrion] → H+ [mitochondrion] + CMP [mitochondrion] + PHOSPHATIDYL-CHOLINE [endoplasmic reticulum]

choline biosynthesis III
1. RXN-5781:Diacylglycerol cholinephosphotransferase (RXN_5781_r), EC 2.7.8.2
   1,2-Diacyl-sn-glycerol [endoplasmic reticulum] + CDP-CHOLINE [mitochondrion] → H+ [mitochondrion] + CMP [mitochondrion] + PHOSPHATIDYL-CHOLINE [endoplasmic reticulum]

phosphatidylcholine biosynthesis I
1. RXN-5781:Diacylglycerol cholinephosphotransferase (RXN_5781_r), EC 2.7.8.2
   1,2-Diacyl-sn-glycerol [endoplasmic reticulum] + CDP-CHOLINE [mitochondrion] → H+ [mitochondrion] + CMP [mitochondrion] + PHOSPHATIDYL-CHOLINE [endoplasmic reticulum]

glutamatedegradationIV
1. RXN-6902:NIL (RXN_6902_m), EC 2.6.1.19
   4-AMINO-BUTYRATE + Pyruvate → L-ALPHA-ALANINE + SUCC-S-ALD  (mitochondrion)

xylanbiosynthesis
1. RXN-9104:NIL (RXN_9104_c), EC 2.4.2.24
   UDP-D-XYLOSE [cytoplasm] → XYLAN [cytoplasm] + UDP [cytoplasm] + H+ [plastid]

xylan biosynthesis
1. RXN-9104:NIL (RXN_9104_c), EC 2.4.2.24
   UDP-D-XYLOSE [cytoplasm] → XYLAN [cytoplasm] + UDP [cytoplasm] + H+ [plastid]

long-chain acyl-CoA synthetase pathway
1. RXN-9623: (RXN_9623_p)
   ATP + CO-A + Palmitate → PPi + AMP + PALMITYL_COA  (plastid)

acrylate degradation I
1. RXN-9958 (RXN_9958_NAD_m)
   CO-A + MALONATE-S-ALD + NAD → CARBON-DIOXIDE + ACETYL-COA + NADH  (mitochondrion)

prolinebiosynthesisI, citrullinebiosynthesis, prolinebiosynthesisIII, prolinebiosynthesisII(fromarginine), argininedegradationI(arginasepathway), argininedegradationVI(arginase2pathway)
1. SPONTPRO-RXN:NIL (SPONTPRO_RXN_c)
   L-GLUTAMATE-GAMMA-SEMIALDEHYDE_c ⇌ L-DELTA1-PYRROLINE-5-CARBOXYLATE_c + H2O  (cytoplasm)
2. SPONTPRO-RXN:NIL (SPONTPRO_RXN_m)
   L GLUTAMATE GAMMA SEMIALDEHYDE ⇌ H+ + L-DELTA-PYRROLINE_5-CARBOXYLATE + H2O  (mitochondrion)

TCAcyclevariationIII(eukaryotic), TCAcyclevariationIV
1. SUCCCOASYN-RXN:Succinate--CoA ligase (ADP-forming) (SUCCCOASYN_RXN_m), EC 6.2.1.5
   Pi + SUC-COA + ADP → CO-A + ATP + Succinate  (mitochondrion)

aerobicrespiration--electrondonorIII, aerobicrespiration--electrondonorII, superpathwayofglyoxylatecycle, TCAcyclevariationIII(eukaryotic), TCAcyclevariationIV
1. SUCCINATE-DEHYDROGENASE-UBIQUINONE-RXN:Succinate dehydrogenase (ubiquinone) (SUCCINATE_DEHYDROGENASE_UBIQUINONE_RXN_mc), EC 1.3.5.1
   Succinate [mitochondrion] + UBIQUINONE [mitochondrion innermembrane interacting with inter membrane space] → Fumarate [mitochondrion] + UBIQUINOL [mitochondrion innermembrane interacting with inter membrane space]
2. SUCCINATE-DEHYDROGENASE-UBIQUINONE-RXN:Succinate dehydrogenase (ubiquinone) (SUCCINATE_DEHYDROGENASE_UBIQUINONE_RXN_mi), EC 1.3.5.1
   UBIQUINONE [mitochondrion innermembrane interacting with cristal space] + Succinate [mitochondrion] → Fumarate [mitochondrion] + UBIQUINOL [mitochondrion innermembrane interacting with cristal space]

sucrosebiosynthesis
1. SUCROSE-PHOSPHATE-SYNTHASE-RXN:Sucrose-phosphate synthase (SUCROSE_PHOSPHATE_SYNTHASE_RXN_c), EC 2.4.1.14
   FRUCTOSE-6P + UDP_GLUCOSE → SUCROSE-6P + UDP + H+  (cytoplasm)
2. SUCROSE-PHOSPHATASE-RXN:Sucrose-phosphatase (SUCROSE_PHOSPHATASE_RXN_c), EC 3.1.3.24
   H2O + SUCROSE-6P → Pi + Sucrose  (cytoplasm)

galactosedegradationII, sucrosedegradationIII
1. SUCROSE-SYNTHASE-RXN:Sucrose synthase (SUCROSE_SYNTHASE_RXN_c), EC 2.4.1.13
   Sucrose + UDP + H+ → UDP_GLUCOSE + FRU  (cytoplasm)

sulfatereductionI(assimilatory), sulfatereductionIII(dissimilatory), sulfiteoxidationIII, sulfatereductionII(assimilatory), sulfateactivationforsulfonation
1. SULFATE-ADENYLYLTRANS-RXN:Sulfate adenylyltransferase (SULFATE_ADENYLYLTRANS_RXN_p), EC 2.7.7.4
   ATP + Sulfate + H+ → PPi + APS  (plastid)

sulfite oxidation III
1. SULFATE-ADENYLYLTRANS-RXN:Sulfate adenylyltransferase (SULFATE_ADENYLYLTRANS_RXN_p), EC 2.7.7.4
   ATP + Sulfate + H+ → PPi + APS  (plastid)

sulfate activation for sulfonation
1. SULFATE-ADENYLYLTRANS-RXN:Sulfate adenylyltransferase (SULFATE_ADENYLYLTRANS_RXN_p), EC 2.7.7.4
   ATP + Sulfate + H+ → PPi + APS  (plastid)

assimilatory sulfate reduction I
1. SULFATE-ADENYLYLTRANS-RXN:Sulfate adenylyltransferase (SULFATE_ADENYLYLTRANS_RXN_p), EC 2.7.7.4
   ATP + Sulfate + H+ → PPi + APS  (plastid)

sulfiteoxidationIV
1. SULFITE-OXIDASE-RXN:Sulfite oxidase (SULFITE_OXIDASE_RXN_m), EC 1.8.3.1
   H2O + Sulfite + OXYGEN-MOLECULE → Sulfate + HYDROGEN-PEROXIDE  (mitochondrion)

sulfite oxidation IV (sulfite oxidase)
1. SULFITE-OXIDASE-RXN:Sulfite oxidase (SULFITE_OXIDASE_RXN_m), EC 1.8.3.1
   H2O + Sulfite + OXYGEN-MOLECULE → Sulfate + HYDROGEN-PEROXIDE  (mitochondrion)

methioninedegradationI(tohomocysteine), S-adenosylmethioninebiosynthesis, ethylenebiosynthesisfrommethionine, less_thanigreater_thanSless_than/igreater_than-adenosyl-L-methioninecycle, 2'-deoxymugineicacidphytosiderophorebiosynthesis
1. S-ADENMETSYN-RXN:Methionine adenosyltransferase (S_ADENMETSYN_RXN_c), EC 2.5.1.6
   H2O + ATP + L-Methionine → Pi + S-ADENOSYLMETHIONINE + PPi  (cytoplasm)

ethene biosynthesis I (plants)
1. S-ADENMETSYN-RXN:Methionine adenosyltransferase (S_ADENMETSYN_RXN_c), EC 2.5.1.6
   H2O + ATP + L-Methionine → Pi + S-ADENOSYLMETHIONINE + PPi  (cytoplasm)

2'-deoxymugineic acid phytosiderophore biosynthesis
1. S-ADENMETSYN-RXN:Methionine adenosyltransferase (S_ADENMETSYN_RXN_c), EC 2.5.1.6
   H2O + ATP + L-Methionine → Pi + S-ADENOSYLMETHIONINE + PPi  (cytoplasm)

S-adenosyl-L-methionine biosynthesis
1. S-ADENMETSYN-RXN:Methionine adenosyltransferase (S_ADENMETSYN_RXN_c), EC 2.5.1.6
   H2O + ATP + L-Methionine → Pi + S-ADENOSYLMETHIONINE + PPi  (cytoplasm)

thioredoxinpathway
1. THIOREDOXIN-REDUCT-NADPH-RXN:Thioredoxin reductase (NADPH) (THIOREDOXIN_REDUCT_NADPH_RXN_p), EC 1.8.1.9
   Oxidized thioredoxin + H+ + NADPH → NADP + Reduced thioredoxin  (plastid)

thioredoxin pathway
1. THIOREDOXIN-REDUCT-NADPH-RXN:Thioredoxin reductase (NADPH) (THIOREDOXIN_REDUCT_NADPH_RXN_p), EC 1.8.1.9
   Oxidized thioredoxin + H+ + NADPH → NADP + Reduced thioredoxin  (plastid)

isoleucinebiosynthesisI(fromthreonine), hypoglycinbiosynthesis
1. THREDEHYD-RXN:Threonine dehydratase (THREDEHYD_RXN_p), EC 4.3.1.19
   L-Threonine → 2-OXOBUTANOATE + NH3  (plastid)

hypoglycin biosynthesis
1. THREDEHYD-RXN:Threonine dehydratase (THREDEHYD_RXN_p), EC 4.3.1.19
   L-Threonine → 2-OXOBUTANOATE + NH3  (plastid)

glycinebiosynthesisIV
1. THREONINE-ALDOLASE-RXN:Threonine aldolase (THREONINE_ALDOLASE_RXN_c), EC 4.1.2.5
   L-Threonine → Acetaldehyde + Glycine  (cytoplasm)

glycine biosynthesis IV
1. THREONINE-ALDOLASE-RXN:Threonine aldolase (THREONINE_ALDOLASE_RXN_c), EC 4.1.2.5
   L-Threonine → Acetaldehyde + Glycine  (cytoplasm)

threoninebiosynthesisfromhomoserine
1. THRESYN-RXN:Threonine synthase (THRESYN_RXN_p), EC 4.2.3.1
   O-PHOSPHO-L-HOMOSERINE + H2O → Pi + L-Threonine  (plastid)

formylTHFbiosynthesisI, formylTHFbiosynthesisII
1. THYMIDYLATESYN-RXN:Thymidylate synthase (THYMIDYLATESYN_RXN_m), EC 2.1.1.45
   METHYLENE-THF + dUMP → dTMP + Dihydrofolate  (mitochondrion)

pentosephosphatepathway(non-oxidativebranch), Rubiscoshunt, formaldehydeassimilationIII(dihydroxyacetonecycle)
1. TRANSALDOL-RXN:Transaldolase (TRANSALDOL_RXN_p), EC 2.2.1.2
   Glyceraldehyde3-phosphate + D-SEDOHEPTULOSE-7-P ⇌ ERYTHROSE-4P + FRUCTOSE-6P  (plastid)

glycolysisI, glycolysisIV(plantcytosol), formaldehydeassimilationIII(dihydroxyacetonecycle), Calvin-Benson-Basshamcycle
1. TRIOSEPISOMERIZATION-RXN:Triosephosphate isomerase (TRIOSEPISOMERIZATION_RXN_c), EC 5.3.1.1
   Glyceraldehyde3-phosphate ⇌ DIHYDROXY-ACETONE-PHOSPHATE  (cytoplasm)
2. TRIOSEPISOMERIZATION-RXN:Triosephosphate isomerase (TRIOSEPISOMERIZATION_RXN_p), EC 5.3.1.1
   Glyceraldehyde3-phosphate ⇌ DIHYDROXY-ACETONE-PHOSPHATE  (plastid)

4-hydroxyphenylpyruvatebiosynthesis, tyrosinedegradationI
1. TYROSINE-AMINOTRANSFERASE-RXN:Tyrosine aminotransferase (TYROSINE_AMINOTRANSFERASE_RXN_c), EC 2.6.1.5
   2-KETOGLUTARATE + L-Tyrosine ⇌ P-HYDROXY-PHENYLPYRUVATE + L-Glutamate  (cytoplasm)

3-(4-hydroxyphenyl)pyruvate biosynthesis
1. TYROSINE-AMINOTRANSFERASE-RXN:Tyrosine aminotransferase (TYROSINE_AMINOTRANSFERASE_RXN_c), EC 2.6.1.5
   2-KETOGLUTARATE + L-Tyrosine ⇌ P-HYDROXY-PHENYLPYRUVATE + L-Glutamate  (cytoplasm)

tyrosinedegradationIII, tyrosinebiosynthesisI
1. TYROSINE-AMINOTRANSFERASE-RXN:Aromatic amino acid transferase (TYROSINE_AMINOTRANSFERASE_RXN_p), EC 2.6.1.57
   P-HYDROXY-PHENYLPYRUVATE + L-Glutamate ⇌ 2-KETOGLUTARATE + L-Tyrosine  (plastid)

L-tyrosine degradation III
1. TYROSINE-AMINOTRANSFERASE-RXN:Aromatic amino acid transferase (TYROSINE_AMINOTRANSFERASE_RXN_p), EC 2.6.1.57
   P-HYDROXY-PHENYLPYRUVATE + L-Glutamate ⇌ 2-KETOGLUTARATE + L-Tyrosine  (plastid)

UDP-D-xylosebiosynthesis
1. UDP-GLUCURONATE-DECARBOXYLASE-RXN:NIL (UDP_GLUCURONATE_DECARBOXYLASE_RXN_c), EC 4.1.1.35
   H+ + UDP-GLUCURONATE → CARBON-DIOXIDE + UDP-D-XYLOSE  (cytoplasm)

UDP-α-D-xylose biosynthesis
1. UGD-RXN:NIL (UGD_RXN_c), EC 1.1.1.22
   2 NAD + UDP_GLUCOSE + H2O → 3 H+ + 2 NADH + UDP-GLUCURONATE  (cytoplasm)
2. UDP-GLUCURONATE-DECARBOXYLASE-RXN:NIL (UDP_GLUCURONATE_DECARBOXYLASE_RXN_c), EC 4.1.1.35
   H+ + UDP-GLUCURONATE → CARBON-DIOXIDE + UDP-D-XYLOSE  (cytoplasm)

UDP-D-xylosebiosynthesis, colanicacidbuildingblocksbiosynthesis, galactosedegradationII
1. UGD-RXN:NIL (UGD_RXN_c), EC 1.1.1.22
   2 NAD + UDP_GLUCOSE + H2O → 3 H+ + 2 NADH + UDP-GLUCURONATE  (cytoplasm)

ureadegradationII
1. UREASE-RXN:Urease (UREASE_RXN_c), EC 3.5.1.5
   2 H+ + Urea + H2O → 2 NH3 + CARBON-DIOXIDE  (cytoplasm)

urea degradation II
1. UREASE-RXN:Urease (UREASE_RXN_c), EC 3.5.1.5
   2 H+ + Urea + H2O → 2 NH3 + CARBON-DIOXIDE  (cytoplasm)

Purine metabolism
1. Apyrase (RXN_14214_p)
   dATP + H2O → dADP + H+ + Pi  (plastid)
2. Apyrase (RXN_14217_p)
   dGTP + H2O → dGDP + Pi + H+  (plastid)

Sufur metabolism
1. Sulfite oxidase,Peroxisomal (RS_SUOX_X), EC 1.8.3.1
   Sulfite + OXYGEN-MOLECULE + H2O → Sulfate + HYDROGEN-PEROXIDE  (peroxisome)

N2 Metabolism
1. Anaerobic nitrite reductase,Nucleus (RS_Plant_AHB_N), EC 1.7.2.-
   ferrohemoglobin + Nitrite + 2 H+ → ferrihemoglobin + nitric oxide + H2O  (nucleus)